iNovo_base_2022 (GLBRC/iNovo): Riboflavin metabolism
Organism: an organism or community that the file does not name
9 reactions and 9 genes.
The model file names no subsystems; reactions are grouped by the subsystem or pathway that their identifiers have in BiGG, VMH, KEGG or MetaCyc, so a group may be only a fragment of its pathway.

- GTP + 3 H2O -> Formate + 2,5-Diamino-6-(5-phospho-D-ribosylamino)pyrimidin-4(3H)-one + Diphosphate in the cytosol. GTP 7,8-8,9-dihydrolase (diphosphate-forming), encoded by SARO_RS02600 or SARO_RS07390 or SARO_RS07925 or SARO_RS16205.
- 2,5-Diamino-6-(5-phospho-D-ribosylamino)pyrimidin-4(3H)-one + H2O -> 5-Amino-6-(5'-phosphoribosylamino)uracil + Ammonia in the cytosol. 2,5-Diamino-6-hydroxy-4-(5-phosphoribosylamino)-pyrimidine 2-aminohydrolase, encoded by SARO_RS14490.
- 5-Amino-6-(5'-phosphoribosylamino)uracil + NADPH + H+ -> 5-Amino-6-(5'-phospho-D-ribitylamino)uracil + NADP+ in the cytosol. 5-amino-6-(5-phosphoribitylamino)uracil:NADP+ 1'-oxidoreductase, encoded by SARO_RS14490.
- 5-Amino-6-(5'-phospho-D-ribitylamino)uracil + H2O -> 5-Amino-6-(1-D-ribitylamino)uracil + Orthophosphate in the cytosol. 5-amino-6-(5-phospho-D-ribitylamino)uracil phosphohydrolase, encoded by not_added.
- 5-Amino-6-(1-D-ribitylamino)uracil + L-3,4-Dihydroxybutan-2-one 4-phosphate -> 6,7-Dimethyl-8-(D-ribityl)lumazine + 2 H2O + Orthophosphate in the cytosol. 5-amino-6-(D-ribitylamino)uracil butanedionetransferase, encoded by SARO_RS11150.
- 2 6,7-Dimethyl-8-(D-ribityl)lumazine -> Riboflavin + 5-Amino-6-(1-D-ribitylamino)uracil in the cytosol. 6,7-Dimethyl-8-(1-D-ribityl)lumazine:6,7-dimethyl-8-(1-D-ribityl)lumazine 2,3-butanediyltransferase, encoded by SARO_RS14495.
- ATP + Riboflavin -> ADP + FMN in the cytosol. ATP:riboflavin 5'-phosphotransferase, encoded by SARO_RS16545.
- ATP + FMN -> Diphosphate + FAD in the cytosol. ATP:FMN adenylyltransferase, encoded by SARO_RS16545.
- D-Ribulose 5-phosphate -> L-3,4-Dihydroxybutan-2-one 4-phosphate + Formate in the cytosol. D-ribulose 5-phosphate formate-lyase (L-3,4-dihydroxybutan-2-one 4-phosphate-forming), encoded by SARO_RS02600 or SARO_RS07390 or SARO_RS07925.